A KEGG organism pathway
Organism: Streptomyces lydicus 103 (Prokaryotes > Bacteria > Actinomycetota > Streptomyces)
Genes are placed on KEGG's reference pathway by orthology. The organism may not use every step.
Only part of this genome's gene assignments is listed here.

## Reactions
Perillyl aldehyde => Perillic acid. Perillyl aldehyde + H2O + NAD+ <=> Perillic acid + NADH + H+ (R06366, EC 1.2.1.3). Catalysed by aldehyde dehydrogenase (NAD+): SL103_07570, SL103_10820, SL103_31135, SL103_33470.

Name of this pathway: Limonene and pinene degradation - Streptomyces lydicus 103
KEGG pathway slc00903
Class: Metabolism > Metabolism of terpenoids and polyketides
